Gut microbiome atlas model msp_0457, a genome-scale metabolic model of Faecalibacterium prausnitzii 9 (metagenomic species pangenome msp_0457): subsystems with one or two reactions
The model file names no subsystems; reactions are grouped by the subsystem or pathway that their identifiers have in BiGG, VMH, KEGG or MetaCyc, so a group may be only a fragment of its pathway.

(aminomethyl)phosphonate degradation
- H2O + PPi -> 2 Phosphate + 2 H+ in the cytosol. Pyrophosphate phosphohydrolase (EC 3.6.1.1), no gene assigned.

pyruvate fermentation to acetate and lactate I
- NAD + CoA + Pyruvate -> NADH + CO2 + Acetyl-CoA in the cytosol. pyruvate:NAD+ 2-oxidoreductase (CoA-acetylating) (EC 1.2.4.1, 1.8.1.4, 2.3.1.12, 1.2.1.51), no gene assigned.

glucose and glucose-1-phosphate degradation
- H2O + Glucose-1-phosphate -> Phosphate + D-Glucose + H+ in the cytosol. D-Glucose-1-phosphate phosphohydrolase (EC 3.1.3.10), no gene assigned.

Carbon fixation pathways in prokaryotes
- Acetyl-CoA + Oxaloacetate -> (3S)-Citryl-CoA in the cytosol. (3S)-Citryl-CoA oxaloacetate-lyase (EC 4.1.3.34), no gene assigned.
- Succinyl-CoA + L-Malate <-> Succinate + Malyl-CoA in the cytosol. rxn00286 (EC 2.8.3.-, 2.8.3.22), no gene assigned.

Synthesis and degradation of ketone bodies
- HMG-CoA <-> Acetyl-CoA + Acetoacetate in the cytosol. (S)-3-Hydroxy-3-methylglutaryl-CoA acetoacetate-lyase (EC 4.1.3.4), no gene assigned.
- Succinyl-CoA + Acetoacetate <-> Succinate + Acetoacetyl-CoA in the cytosol. Succinyl-CoA:3-oxo-acid CoA-transferase (EC 2.8.3.5), no gene assigned.

Lysine degradation
- L-Lysine + H+ -> CO2 + Cadaverine in the cytosol. L-Lysine carboxy-lyase (EC 4.1.1.18), no gene assigned.
- Glycine + 4-Trimethylammoniobutanal <-> 3-Hydroxy-N6,N6,N6-trimethyl-L-lysine in the cytosol. 5,10-Methylenetetrahydrofolate:glycine hydroxymethyltransferase (EC 2.1.2.1, 4.1.2.-), no gene assigned.

S-methyl-5-thio-alpha-D-ribose 1-phosphate degradation II
- MTTL + O-Acetyl-L-homoserine -> Acetate + L-Methionine + H+ in the cytosol. O-Acetyl-L-homoserine acetate-lyase (adding methanethiol) (EC 2.5.1.49, 4.2.99.10), no gene assigned.

beta-Alanine metabolism
- ATP + L-Lysine + beta-Alanine -> PPi + AMP + beta-Alanyl-L-lysine in the cytosol. L-Lysine:beta-alanine ligase (AMP-forming) (EC 6.3.2.11), no gene assigned.
- ATP + L-Arginine + beta-Alanine -> PPi + AMP + beta-Alanyl-L-arginine in the cytosol. L-Arginine:beta-alanine ligase (AMP-forming) (EC 6.3.2.11), no gene assigned.

beta-alanine biosynthesis II
- ATP + CoA + H+ + Propionate -> PPi + AMP + Propionyl-CoA in the cytosol. Propanoate:CoA ligase (AMP-forming) (EC 6.2.1.17, 6.2.1.1), no gene assigned.

Carbon fixation in photosynthetic organisms
- D-fructose-6-phosphate + Glyceraldehyde3-phosphate <-> D-Xylulose5-phosphate + D-Erythrose4-phosphate in the cytosol. D-Fructose 6-phosphate:D-glyceraldehyde-3-phosphate glycolaldehyde (EC 2.2.1.1), no gene assigned.
- Sedoheptulose 1,7-bisphosphate <-> Glycerone-phosphate + D-Erythrose4-phosphate in the cytosol. Sedoheptulose 1,7-bisphosphate D-glyceraldehyde-3-phosphate-lyase (EC 4.1.2.13), no gene assigned.

Fatty acid elongation
- CoA + 3-Oxohexanoyl-CoA -> Acetyl-CoA + Butyryl-CoA in the cytosol. Acetyl-CoA:acetyl-CoA C-acetyltransferase (EC 2.3.1.9, 2.3.1.16), no gene assigned.

succinoglycan biosynthesis
- UDP-galactose + Undecaprenylphosphate <-> UMP + alpha-D-Galactosyl-diphosphoundecaprenol in the cytosol. UDP galactose:undecaprenyl-phosphate galactose phosphotransferase (EC 2.7.8.6), no gene assigned.

L-idonate degradation
- NADH + H+ + 5-Dehydrogluconate -> NAD + GLCN in the cytosol. D-Gluconate:NAD+ 5-oxidoreductase (EC 1.1.1.69), no gene assigned.
- NADPH + H+ + 5-Dehydrogluconate -> NADP + GLCN in the cytosol. D-Gluconate:NADP+ 5-oxidoreductase (EC 1.1.1.69), no gene assigned.

sedoheptulose bisphosphate bypass
- ATP + Sedoheptulose7-phosphate -> ADP + Sedoheptulose 1,7-bisphosphate in the cytosol. ATP:Sedoheptulose 7-phosphate 1-phosphotransferase (EC 2.7.1.11), no gene assigned.

Benzoate degradation
- NADPH + H+ + Acetoacetyl-CoA -> NADP + (S)-3-Hydroxybutyryl-CoA in the cytosol. (S)-3-Hydroxybutanoyl-CoA:NADP+ oxidoreductase (EC 1.1.1.157), no gene assigned.
- H+ + 4-Carboxymuconolactone <-> CO2 + 3-oxoadipate-enol-lactone in the cytosol. 4-Carboxymuconolactone carboxy-lyase (EC 4.1.1.44), no gene assigned.

L-lysine biosynthesis I
- Pyruvate + L-Aspartate4-semialdehyde -> 2 H2O + H+ + Dihydrodipicolinate in the cytosol. L-Aspartate-4-semialdehyde hydro-lyase (adding pyruvate and (EC 4.2.1.52), no gene assigned.

superpathway of pentose and pentitol degradation
- D-Arabinonate -> H2O + 2-Dehydro-3-deoxy-D-xylonate in the cytosol. D-Arabinonate hydro-lyase (EC 4.2.1.5), no gene assigned.

methylglyoxal degradation VI
- NADH + H+ + D-Lactaldehyde -> NAD + (R)-1,2-Propanediol in the cytosol. (R)-Propane-1,2-diol:NAD+ oxidoreductase (EC 1.1.1.77), no gene assigned.

Tryptophan metabolism
- 2 H2O + 3-Indoleacetonitrile <-> NH3 + Indoleacetate in the cytosol. 3-Indoleacetonitrile aminohydrolase (EC 3.5.5.1), no gene assigned.

superpathway of seleno-compound metabolism
- O-Acetyl-L-serine + Selenide <-> Acetate + H+ + Selenocysteine in the cytosol. O3-Acetyl-L-serine acetate-lyase (adding hydrogen sulfide) (EC 2.5.1.47), no gene assigned.

Caprolactam degradation
- H2O + 2-Oxepanone -> H+ + 6-Hydroxyhexanoate in the cytosol. epsilon-Caprolactone lactonohydrolase (EC 3.1.1.17), no gene assigned.

arachidonate metabolites biosynthesis
- H2O + Leukotriene C4 <-> L-Glutamate + LTD4 in the cytosol. (5-Glutamyl)-peptide:amino-acid 5-glutamyltransferase (EC 2.3.2.2), no gene assigned.

4-hydroxymandelate degradation
- (S)-4-Hydroxymandelate <-> (R)-4-Hydroxymandelate in the cytosol. (S)-4-Hydroxymandelate racemase (EC 5.1.2.2), no gene assigned.

D-Arginine and D-ornithine metabolism
- H2O + NADP + 2,4-Diaminopentanoate <-> NADPH + NH3 + H+ + 2-Amino-4-oxopentanoate in the cytosol. D-threo-2,4-diaminopentanoate:NADP+ oxidoreductase(phosphorylating) (EC 1.2.1.12, 1.4.1.12), no gene assigned.

lactose degradation II
- H2O + 3-Ketolactose -> beta-D-Glucose + 3-Keto-beta-D-galactose in the cytosol. 3-Ketolactose galactohydrolase (EC 3.2.1.23), no gene assigned.

Tyrosine metabolism
- NADH + H+ + 3,4-Dihydroxymandelaldehyde -> NAD + 3,4-Dihydroxyphenylethyleneglycol in the cytosol. 3,4-Dihydroxyphenylethyleneglycol:NAD+ oxidoreductase (EC 1.1.1.1), no gene assigned.

poly(ribitol phosphate) wall teichoic acid biosynthesis I (B. subtilis)
- UDP-N-acetyl-D-mannosamine + Undecaprenyl diphospho N-acetyl-glucosamine <-> UDP + N-Acetyl-beta-D-mannosaminyl-1,4-N-acetyl-D- glucosaminyldiphosphoundecaprenol in the cytosol. UDP-N-acetyl-D-mannosamine:N-acetyl-beta-D- (EC 2.4.1.187), no gene assigned.

acetyl-CoA fermentation to butanoate II
- NADPH + H+ + Acetoacetyl-CoA -> NADP + 3-Hydroxybutanoyl-CoA in the cytosol. (S)-3-Hydroxybutanoyl-CoA:NADP+ oxidoreductase (EC 1.1.1.157), no gene assigned.

Lipopolysaccharide biosynthesis
- Sedoheptulose7-phosphate <-> D-Glycero-D-manno-heptose7-phosphate in the cytosol. sedoheptulose 7-phosphate isomerase (EC 5.-.-.-), no gene assigned.

Butirosin and neomycin biosynthesis
- NADPH + FMN + H+ -> NADP + FMNH2 in the cytosol. FMNH2:NADP+ oxidoreductase (EC 1.5.1.29), no gene assigned.

Isoflavonoid biosynthesis
- NADPH + H+ + 2'-Hydroformononetin <-> NADP + Vestitone in the cytosol. vestitone:NADP+ oxidoreductase (EC 1.3.1.45), no gene assigned.

Biosynthesis of ansamycins
- ribose-5-phosphate + Aminofructose 6-phosphate -> Sedoheptulose7-phosphate + Iminoerythrose 4-phosphate in the cytosol. sedoheptulose-7-phosphate:D-glyceraldehyde-3-phosphate (EC 2.2.1.1), no gene assigned.

Biosynthesis of vancomycin group antibiotics
- FMN + (S)-4-Hydroxymandelate -> FMNH2 + 4-Hydroxybenzoylformate in the cytosol. rxn04482, no gene assigned.

Naphthalene degradation
- NADH + H+ + 1-Naphthaldehyde -> NAD + 1-Naphthalenemethanol in the cytosol. alcohol:NAD+ oxidoreductase (EC 1.1.1.1), no gene assigned.
- NADH + H+ + 2-Naphthaldehyde -> NAD + (2-Naphthyl)methanol in the cytosol. alcohol:NAD+ oxidoreductase (EC 1.1.1.1), no gene assigned.

Metabolism of xenobiotics by cytochrome P450
- NADP + 1,2-Dihydronaphthalene-1,2-diol -> NADPH + H+ + 1,2-Naphthalenediol in the cytosol. 1,2-Dihydronaphthalene-1,2-diol dehydrogenase (EC 1.3.1.20), no gene assigned.

glycine betaine biosynthesis IV (from glycine)
- S-Adenosyl-L-methionine + Sarcosine -> S-Adenosyl-homocysteine + H+ + Dimethylglycine in the cytosol. S-adenosyl-L-methionine:sarcosine N-methyltransferase (EC 2.1.1.156, 2.1.1.157), no gene assigned.
- S-Adenosyl-homocysteine + H+ + BET -> S-Adenosyl-L-methionine + Dimethylglycine in the cytosol. S-adenosyl-L-methionine:N,N-dimethylglycine N-methyltransferase (EC 2.1.1.157), no gene assigned.

oxalate degradation II
- Oxalate + Formyl-CoA <-> Formate + Oxalyl-CoA in the cytosol. formyl-CoA:oxalate CoA-transferase (EC 2.8.3.16), no gene assigned.

long-chain fatty acid activation
- ATP + CoA + H+ + Myristic acid -> PPi + AMP + Myristoyl-CoA in the cytosol. fatty-acid--CoA ligase (tetradecanoate) (EC 6.2.1.3), no gene assigned.

N-Glycan biosynthesis
- GDP-mannose + Dolichyl phosphate <-> GDP + Dolichyl phosphate D-mannose in the cytosol. GDPmannose:dolichyl-phosphate O-beta-D-mannosyltransferase (EC 2.4.1.83), no gene assigned.

S-adenosyl-L-methionine cycle I
- S-Ribosylhomocysteine -> Homocysteine + 4-5-dihydroxy-2-3-pentanedione in the cytosol. S-(5-deoxy-D-ribos-5-yl)-L-homocysteine homocysteine-lyase (EC 4.4.1.21), no gene assigned.

Ether lipid metabolism
- Acyl-CoA + 1-Alkyl-sn-glycero-3-phosphate -> CoA + 2-Acyl-1-alkyl-sn-glycero-3-phosphate in the cytosol. Acetyl-CoA:1-alkyl-sn-glycero-3-phosphate 2-O-acetyltransferase (EC 2.3.1.51), no gene assigned.

Glycosphingolipid biosynthesis - ganglio series
- H2O + GM2 -> N-Acetyl-D-chondrosamine + GM3 in the cytosol. N-Acetyl-D-galactosaminyl-(N-acetylneuraminyl)-D-galactosyl-D- (EC 3.2.1.52), no gene assigned.

Penicillin and cephalosporin biosynthesis
- H2O + Penam -> H+ + Penicilloic acid in the cytosol. Penicillin hydrolase (EC 3.5.2.6), no gene assigned.

UREA CYCLE
- 2 ATP + NH3 + H2CO3 -> 2 ADP + Phosphate + H+ + Carbamoylphosphate in the cytosol. rxn07456 (EC 6.3.5.5), no gene assigned.

vancomycin resistance I
- H2O + Ala-Ala <-> 2 D-Alanine in the cytosol. D-Ala-D-Ala dipeptidase (EC 3.4.13.22, 3.4.17.14), no gene assigned.

Biosynthesis of unsaturated fatty acids
- NADPH + H+ + 3-Oxostearoyl-CoA -> NADP + 3-Hydroxystearoyl-CoA in the cytosol. rxn07573 (EC 1.1.1.-), no gene assigned.

Styrene degradation
- NH3 + PACT -> 2 H2O + H+ + Benzyl cyanide in the cytosol. phenylacetonitrile aminohydrolase (EC 3.5.5.1), no gene assigned.

Geraniol degradation
- 3-Hydroxy-3-(4-methylpent-3-en-1-yl)glutaryl-CoA <-> Acetate + 7-Methyl-3-oxo-6-octenoyl-CoA in the cytosol. 3-hydroxy-3-(4-methylpent-3-en-1-yl)glutaryl-CoA acetate-lyase (EC 4.1.99.-, 4.1.3.26), no gene assigned.

superpathway of fatty acid biosynthesis II (plant)
- NADH + H+ + (2E)-Hexadecenoyl-[acp] -> NAD + Palmitoyl-ACP in the cytosol. enoyl-[acyl-carrier-protein] reductase (NADH) (n-C16:0) (EC 1.3.1.9), no gene assigned.

superpathway of branched chain amino acid biosynthesis
- NADPH + H+ + 2-Aceto-2-hydroxybutanoate -> NADP + 2,3-Dihydroxy-3-methylvalerate in the cytosol. ketol-acid reductoisomerase (2-Acetolactate) (EC 1.1.1.86), no gene assigned.

superpathway of phospholipid biosynthesis I (bacteria)
- Glycerol-3-phosphate + strcoa -> CoA + 1-octadecanoyl-sn-glycerol 3-phosphate in the cytosol. stearoyl-glycerol-3-phosphate O-acyltransferase (EC 2.3.1.15), no gene assigned.

Flavone and flavonol biosynthesis
- H2O + Luteolin 7-O-[beta-D-glucuronosyl-(1->2)-beta-D-glucuronide]-4'-O-beta-D- glucuronide -> Glucuronate + Luteolin 7-O-beta-D-diglucuronide in the cytosol. beta-D-glucuronoside glucuronosohydrolase (EC 3.2.1.31), no gene assigned.

Arachidonic acid metabolism
- Leukotriene C4 + Amino acid <-> LTD4 + 5-L-Glutamyl amino acid in the cytosol. (5-Glutamyl)-peptide:amino-acid 5-glutamyltransferase (EC 2.3.2.2), no gene assigned.

Phosphonate and phosphinate metabolism
- Acetyl-CoA + Demethylphosphinothricin <-> CoA + N-Adpt in the cytosol. acetyl-CoA:demethylphosphinothricin N-acetyltransferase (EC 2.3.1.-, 2.3.1.183), no gene assigned.

sulfide oxidation III (persulfide dioxygenase)
- H2O + O2 + S-Sulfanylglutathione -> GSH + Sulfite in the cytosol. S-sulfanylglutathione:oxygen oxidoreductase (EC 1.13.11.18), no gene assigned.

ketogluconate metabolism
- NADP + L-Sorbosonate <-> NADPH + H+ + 2,5-diketo-D-gluconate in the cytosol. 2-dehydro-L-idonate:NADP+ 5-oxidoreductase (EC 1.1.1.274), no gene assigned.

ATP biosynthesis
- ADP [cytosol] + Phosphate [cytosol] + 4 H+ [extracellularC] -> H2O [cytosol] + ATP [cytosol] + 3 H+ [cytosol]. ATP synthase (four protons for one ATP) (periplasm) (EC 3.6.3.14, 7.1.2.2), no gene assigned.

L-leucine degradation I
- ADP + Phosphate + Isovaleryl-CoA -> ATP + CoA + Isovaleric acid in the cytosol. 4-Methyl-2-oxopentanoate:NAD+ oxidoreductase (EC 1.2.1.25), no gene assigned.